Transport in an organism or community that the file does not name (part 34 of 102)
Subsystem of modelKMX_Amylase (edkerk/pcSecYeastSpecies), a genome-scale metabolic model of an organism or community that the file does not name. It holds 21476 reactions and 269 genes.
The model file names no subsystems; reactions are grouped by the subsystem or pathway that their identifiers have in BiGG, VMH, KEGG or MetaCyc, so a group may be only a fragment of its pathway.

- 6 H2O[endoplasmic reticulum] + 6 ATP [endoplasmic reticulum] + KLMA_90002_OG_M1 [endoplasmic reticulum] => 6 H+[endoplasmic reticulum] + 6 phosphate [endoplasmic reticulum] + 6 ADP [endoplasmic reticulum] + KLMA_90002_OG_M1_misf [endoplasmic reticulum]. KLMA 90002 OG M1 ERAD misfold sec Kar2p complex, no gene assigned.
- 6-O-2-O-((2-aminoethyl)phosphoryl)-alpha-D-mannosyl-(1-2)-{alpha-D-mannosyl-2-O-((2-aminoethyl)phosphoryl)-(1-2)-alpha-D-mannosyl-(1-6)-2-O-((2-aminoethyl)phosphoryl)-alpha-D-mannosyl-(1-4)-alpha-D-glucosaminyl}-O-acyl-1-phosphatidyl-1D-myo-inositol [endoplasmic reticulum] + KLMA_80235 [endoplasmic reticulum] => H2O[endoplasmic reticulum] + KLMA_80235_GPI_G1 [endoplasmic reticulum]. KLMA_80235_GPI_the luminal part of the protein is attached to a GPI anchor via a phosphoethanolaminethe luminal part of the protein is attached to a GPI anchor via a phosphoethanolamine_GPIR_complex, no gene assigned.
- KLMA_80235_GPI_G1 [endoplasmic reticulum] => palmitate [endoplasmic reticulum membrane] + KLMA_80235_GPI_G2 [endoplasmic reticulum]. KLMA_80235_GPI_removes the acyl chain from the inositol_Bst1p, no gene assigned.
- 60 H2O[endoplasmic reticulum] + 60 ATP [endoplasmic reticulum] + KLMA_90002_OG_M1_misf2 [endoplasmic reticulum] => 60 H+[endoplasmic reticulum] + 60 phosphate [endoplasmic reticulum] + 60 ADP [endoplasmic reticulum] + KLMA_90002_OG_M1_misfolding_acc [endoplasmic reticulum]. KLMA 90002 OG M1 cycle accumulation sec acc kar2p complex, no gene assigned.
- H2O[endoplasmic reticulum] + GTP [endoplasmic reticulum] + KLMA_90002_OG_M1 [endoplasmic reticulum] => H+[endoplasmic reticulum] + GDP [endoplasmic reticulum] + phosphate [endoplasmic reticulum] + KLMA_90002_OG_M1_COP_coated [endoplasmic reticulum]. KLMA_90002_OG_M1_COPII_TransM_ERGL1B_sec_Sec12p_Sar1p_Sec23p_Sec24p_Bet1p_Bos1p_complex Pre budding complex forming for soluble proteins, no gene assigned.
- KLMA_90002_OG_M1_COP_coated [endoplasmic reticulum] => KLMA 90002 OG M1 COP coated [cytoplasm]. KLMA_90002_OG_M1_COPII_common_ERGLA_Sec12p_Sar1p_Sec23p_Sec24p_Erv29p COPII formation, no gene assigned.
- H2O [cytoplasm] + GTP [cytoplasm] + KLMA 90002 OG M1 COP coated [cytoplasm] => H+ [cytoplasm] + phosphate [cytoplasm] + GDP [cytoplasm] + KLMA 90002 OG M1[Golgi] [Golgi]. KLMA_90002_OG_M1_COPII_common_ERGLA_Ypt1p_Uso1p_bug1p_Bet3p_Bet5p_Trs20p_Trs23p_Trs31p_Trs33p COPII fusion, no gene assigned.
- H2O[endoplasmic reticulum] + KLMA_90003_OG_M1_G3M9 [endoplasmic reticulum] => D-glucose[endoplasmic reticulum] + KLMA_90003_OG_M1_G2M9 [endoplasmic reticulum]. KLMA_90003_OG_M1_ERNG_FLI_NG_Cwh41p_complex ER Glycan trimming I, no gene assigned.
- H2O[endoplasmic reticulum] + KLMA_90003_OG_M1_G2M9 [endoplasmic reticulum] => D-glucose[endoplasmic reticulum] + KLMA_90003_OG_M1_G1M9 [endoplasmic reticulum]. KLMA_90003_OG_M1_ERNG_FLII_NG_Rot2p_complex ER Glycan trimming II, no gene assigned.
- H2O[endoplasmic reticulum] + KLMA_90003_OG_M1_G1M9 [endoplasmic reticulum] => D-glucose[endoplasmic reticulum] + KLMA_90003_OG_M1_M9 [endoplasmic reticulum]. KLMA_90003_OG_M1_ERNG_FLIII_NG_Rot2p_complex ER Glycan trimming III, no gene assigned.
- H2O[endoplasmic reticulum] + KLMA_90003_OG_M1_M9 [endoplasmic reticulum] => D-mannose [endoplasmic reticulum] + KLMA_90003_OG_M1_M8 [endoplasmic reticulum]. KLMA_90003_OG_M1_ERNG_FLIV_NG_Mns1p_complex ER demanosylation I, no gene assigned.
- H2O[endoplasmic reticulum] + GTP [endoplasmic reticulum] + KLMA_90003_OG_M1_M8 [endoplasmic reticulum] => H+[endoplasmic reticulum] + GDP [endoplasmic reticulum] + phosphate [endoplasmic reticulum] + KLMA_90003_OG_M1_M8_COP_coated [endoplasmic reticulum]. KLMA_90003_OG_M1_M8_COPII_TransM_ERGL1B_sec_Sec12p_Sar1p_Sec23p_Sec24p_Bet1p_Bos1p_complex Pre budding complex forming for soluble proteins, no gene assigned.
- KLMA_90003_OG_M1_M8_COP_coated [endoplasmic reticulum] => KLMA 90003 OG M1 M8 COP coated [cytoplasm]. KLMA_90003_OG_M1_M8_COPII_common_ERGLA_Sec12p_Sar1p_Sec23p_Sec24p_Erv29p COPII formation, no gene assigned.
- H2O [cytoplasm] + GTP [cytoplasm] + KLMA 90003 OG M1 M8 COP coated [cytoplasm] => H+ [cytoplasm] + phosphate [cytoplasm] + GDP [cytoplasm] + KLMA 90003 OG M1 M8[Golgi] [Golgi]. KLMA_90003_OG_M1_M8_COPII_common_ERGLA_Ypt1p_Uso1p_bug1p_Bet3p_Bet5p_Trs20p_Trs23p_Trs31p_Trs33p COPII fusion, no gene assigned.
- 10 H2O[endoplasmic reticulum] + 10 ATP [endoplasmic reticulum] + KLMA_90003_OG_M1_M9 [endoplasmic reticulum] => 10 H+[endoplasmic reticulum] + 10 phosphate [endoplasmic reticulum] + 10 ADP [endoplasmic reticulum] + KLMA_90003_OG_M1_M9_misf [endoplasmic reticulum]. KLMA 90003 OG M1 M9 ERAD misfold sec Kar2p complex, no gene assigned.
- H2O[endoplasmic reticulum] + KLMA_90003_OG_M1_M9_misf_G1 [endoplasmic reticulum] => D-mannose [endoplasmic reticulum] + KLMA_90003_OG_M1_M9_misf_G2 [endoplasmic reticulum]. KLMA_90003_OG_M1_M9_ER demanosylation_s_ERAD3A_sec_Mns1p_complex, no gene assigned.
- H2O[endoplasmic reticulum] + KLMA_90003_OG_M1_M9_misf_G2 [endoplasmic reticulum] => D-mannose [endoplasmic reticulum] + KLMA_90003_OG_M1_M9_misf_G3 [endoplasmic reticulum]. KLMA_90003_OG_M1_M9_ERNG_FL_NG_Htm1p_Pdi1P complex ER demanosylation, no gene assigned.
- 100 H2O[endoplasmic reticulum] + 100 ATP [endoplasmic reticulum] + KLMA_90003_OG_M1_M9_misf2 [endoplasmic reticulum] => 100 H+[endoplasmic reticulum] + 100 phosphate [endoplasmic reticulum] + 100 ADP [endoplasmic reticulum] + KLMA_90003_OG_M1_M9_misfolding_acc [endoplasmic reticulum]. KLMA 90003 OG M1 M9 cycle accumulation sec acc kar2p complex, no gene assigned.
- H2O[endoplasmic reticulum] + ATP [endoplasmic reticulum] + KLMA_90009 [endoplasmic reticulum] => H+[endoplasmic reticulum] + phosphate [endoplasmic reticulum] + ADP [endoplasmic reticulum] + KLMA_90009_misf [endoplasmic reticulum]. KLMA 90009 ERAD misfold sec Kar2p complex, no gene assigned.
- 10 H2O[endoplasmic reticulum] + 10 ATP [endoplasmic reticulum] + KLMA_90009_misf2 [endoplasmic reticulum] => 10 H+[endoplasmic reticulum] + 10 phosphate [endoplasmic reticulum] + 10 ADP [endoplasmic reticulum] + KLMA_90009_misfolding_acc [endoplasmic reticulum]. KLMA 90009 cycle accumulation sec acc kar2p complex, no gene assigned.
- H2O[endoplasmic reticulum] + GTP [endoplasmic reticulum] + KLMA_90009 [endoplasmic reticulum] => H+[endoplasmic reticulum] + GDP [endoplasmic reticulum] + phosphate [endoplasmic reticulum] + KLMA_90009_COP_coated [endoplasmic reticulum]. KLMA_90009_COPII_TransM_ERGL1B_sec_Sec12p_Sar1p_Sec23p_Sec24p_Bet1p_Bos1p_complex Pre budding complex forming for soluble proteins, no gene assigned.
- KLMA_90009_COP_coated [endoplasmic reticulum] => KLMA 90009 COP coated [cytoplasm]. KLMA_90009_COPII_common_ERGLA_Sec12p_Sar1p_Sec23p_Sec24p_Erv29p COPII formation, no gene assigned.
- H2O [cytoplasm] + GTP [cytoplasm] + KLMA 90009 COP coated [cytoplasm] => H+ [cytoplasm] + phosphate [cytoplasm] + GDP [cytoplasm] + KLMA_90009[Golgi] [Golgi]. KLMA_90009_COPII_common_ERGLA_Ypt1p_Uso1p_bug1p_Bet3p_Bet5p_Trs20p_Trs23p_Trs31p_Trs33p COPII fusion, no gene assigned.
- H2O[endoplasmic reticulum] + KLMA_90010_OG_M1_G3M9 [endoplasmic reticulum] => D-glucose[endoplasmic reticulum] + KLMA_90010_OG_M1_G2M9 [endoplasmic reticulum]. KLMA_90010_OG_M1_ERNG_FLI_NG_Cwh41p_complex ER Glycan trimming I, no gene assigned.
- H2O[endoplasmic reticulum] + KLMA_90010_OG_M1_G2M9 [endoplasmic reticulum] => D-glucose[endoplasmic reticulum] + KLMA_90010_OG_M1_G1M9 [endoplasmic reticulum]. KLMA_90010_OG_M1_ERNG_FLII_NG_Rot2p_complex ER Glycan trimming II, no gene assigned.
- H2O[endoplasmic reticulum] + KLMA_90010_OG_M1_G1M9 [endoplasmic reticulum] => D-glucose[endoplasmic reticulum] + KLMA_90010_OG_M1_M9 [endoplasmic reticulum]. KLMA_90010_OG_M1_ERNG_FLIII_NG_Rot2p_complex ER Glycan trimming III, no gene assigned.
- H2O[endoplasmic reticulum] + KLMA_90010_OG_M1_M9 [endoplasmic reticulum] => D-mannose [endoplasmic reticulum] + KLMA_90010_OG_M1_M8 [endoplasmic reticulum]. KLMA_90010_OG_M1_ERNG_FLIV_NG_Mns1p_complex ER demanosylation I, no gene assigned.
- H2O[endoplasmic reticulum] + GTP [endoplasmic reticulum] + KLMA_90010_OG_M1_M8 [endoplasmic reticulum] => H+[endoplasmic reticulum] + GDP [endoplasmic reticulum] + phosphate [endoplasmic reticulum] + KLMA_90010_OG_M1_M8_COP_coated [endoplasmic reticulum]. KLMA_90010_OG_M1_M8_COPII_TransM_ERGL1B_sec_Sec12p_Sar1p_Sec23p_Sec24p_Bet1p_Bos1p_complex Pre budding complex forming for soluble proteins, no gene assigned.
- KLMA_90010_OG_M1_M8_COP_coated [endoplasmic reticulum] => KLMA 90010 OG M1 M8 COP coated [cytoplasm]. KLMA_90010_OG_M1_M8_COPII_common_ERGLA_Sec12p_Sar1p_Sec23p_Sec24p_Erv29p COPII formation, no gene assigned.
- H2O [cytoplasm] + GTP [cytoplasm] + KLMA 90010 OG M1 M8 COP coated [cytoplasm] => H+ [cytoplasm] + phosphate [cytoplasm] + GDP [cytoplasm] + KLMA 90010 OG M1 M8[Golgi] [Golgi]. KLMA_90010_OG_M1_M8_COPII_common_ERGLA_Ypt1p_Uso1p_bug1p_Bet3p_Bet5p_Trs20p_Trs23p_Trs31p_Trs33p COPII fusion, no gene assigned.
- 6 H2O[endoplasmic reticulum] + 6 ATP [endoplasmic reticulum] + KLMA_90010_OG_M1_M9 [endoplasmic reticulum] => 6 H+[endoplasmic reticulum] + 6 phosphate [endoplasmic reticulum] + 6 ADP [endoplasmic reticulum] + KLMA_90010_OG_M1_M9_misf [endoplasmic reticulum]. KLMA 90010 OG M1 M9 ERAD misfold sec Kar2p complex, no gene assigned.
- H2O[endoplasmic reticulum] + KLMA_90010_OG_M1_M9_misf_G1 [endoplasmic reticulum] => D-mannose [endoplasmic reticulum] + KLMA_90010_OG_M1_M9_misf_G2 [endoplasmic reticulum]. KLMA_90010_OG_M1_M9_ER demanosylation_s_ERAD3A_sec_Mns1p_complex, no gene assigned.
- H2O[endoplasmic reticulum] + KLMA_90010_OG_M1_M9_misf_G2 [endoplasmic reticulum] => D-mannose [endoplasmic reticulum] + KLMA_90010_OG_M1_M9_misf_G3 [endoplasmic reticulum]. KLMA_90010_OG_M1_M9_ERNG_FL_NG_Htm1p_Pdi1P complex ER demanosylation, no gene assigned.
- 60 H2O[endoplasmic reticulum] + 60 ATP [endoplasmic reticulum] + KLMA_90010_OG_M1_M9_misf2 [endoplasmic reticulum] => 60 H+[endoplasmic reticulum] + 60 phosphate [endoplasmic reticulum] + 60 ADP [endoplasmic reticulum] + KLMA_90010_OG_M1_M9_misfolding_acc [endoplasmic reticulum]. KLMA 90010 OG M1 M9 cycle accumulation sec acc kar2p complex, no gene assigned.
- H2O[endoplasmic reticulum] + KLMA_90011_OG_M1_G3M9 [endoplasmic reticulum] => D-glucose[endoplasmic reticulum] + KLMA_90011_OG_M1_G2M9 [endoplasmic reticulum]. KLMA_90011_OG_M1_ERNG_FLI_NG_Cwh41p_complex ER Glycan trimming I, no gene assigned.
- H2O[endoplasmic reticulum] + KLMA_90011_OG_M1_G2M9 [endoplasmic reticulum] => D-glucose[endoplasmic reticulum] + KLMA_90011_OG_M1_G1M9 [endoplasmic reticulum]. KLMA_90011_OG_M1_ERNG_FLII_NG_Rot2p_complex ER Glycan trimming II, no gene assigned.
- H2O[endoplasmic reticulum] + KLMA_90011_OG_M1_G1M9 [endoplasmic reticulum] => D-glucose[endoplasmic reticulum] + KLMA_90011_OG_M1_M9 [endoplasmic reticulum]. KLMA_90011_OG_M1_ERNG_FLIII_NG_Rot2p_complex ER Glycan trimming III, no gene assigned.
- H2O[endoplasmic reticulum] + KLMA_90011_OG_M1_M9 [endoplasmic reticulum] => D-mannose [endoplasmic reticulum] + KLMA_90011_OG_M1_M8 [endoplasmic reticulum]. KLMA_90011_OG_M1_ERNG_FLIV_NG_Mns1p_complex ER demanosylation I, no gene assigned.
- H2O[endoplasmic reticulum] + GTP [endoplasmic reticulum] + KLMA_90011_OG_M1_M8 [endoplasmic reticulum] => H+[endoplasmic reticulum] + GDP [endoplasmic reticulum] + phosphate [endoplasmic reticulum] + KLMA_90011_OG_M1_M8_COP_coated [endoplasmic reticulum]. KLMA_90011_OG_M1_M8_COPII_TransM_ERGL1B_sec_Sec12p_Sar1p_Sec23p_Sec24p_Bet1p_Bos1p_complex Pre budding complex forming for soluble proteins, no gene assigned.
- KLMA_90011_OG_M1_M8_COP_coated [endoplasmic reticulum] => KLMA 90011 OG M1 M8 COP coated [cytoplasm]. KLMA_90011_OG_M1_M8_COPII_common_ERGLA_Sec12p_Sar1p_Sec23p_Sec24p_Erv29p COPII formation, no gene assigned.
- H2O [cytoplasm] + GTP [cytoplasm] + KLMA 90011 OG M1 M8 COP coated [cytoplasm] => H+ [cytoplasm] + phosphate [cytoplasm] + GDP [cytoplasm] + KLMA 90011 OG M1 M8[Golgi] [Golgi]. KLMA_90011_OG_M1_M8_COPII_common_ERGLA_Ypt1p_Uso1p_bug1p_Bet3p_Bet5p_Trs20p_Trs23p_Trs31p_Trs33p COPII fusion, no gene assigned.
- 7 H2O[endoplasmic reticulum] + 7 ATP [endoplasmic reticulum] + KLMA_90011_OG_M1_M9 [endoplasmic reticulum] => 7 H+[endoplasmic reticulum] + 7 phosphate [endoplasmic reticulum] + 7 ADP [endoplasmic reticulum] + KLMA_90011_OG_M1_M9_misf [endoplasmic reticulum]. KLMA 90011 OG M1 M9 ERAD misfold sec Kar2p complex, no gene assigned.
- H2O[endoplasmic reticulum] + KLMA_90011_OG_M1_M9_misf_G1 [endoplasmic reticulum] => D-mannose [endoplasmic reticulum] + KLMA_90011_OG_M1_M9_misf_G2 [endoplasmic reticulum]. KLMA_90011_OG_M1_M9_ER demanosylation_s_ERAD3A_sec_Mns1p_complex, no gene assigned.
- H2O[endoplasmic reticulum] + KLMA_90011_OG_M1_M9_misf_G2 [endoplasmic reticulum] => D-mannose [endoplasmic reticulum] + KLMA_90011_OG_M1_M9_misf_G3 [endoplasmic reticulum]. KLMA_90011_OG_M1_M9_ERNG_FL_NG_Htm1p_Pdi1P complex ER demanosylation, no gene assigned.
- 70 H2O[endoplasmic reticulum] + 70 ATP [endoplasmic reticulum] + KLMA_90011_OG_M1_M9_misf2 [endoplasmic reticulum] => 70 H+[endoplasmic reticulum] + 70 phosphate [endoplasmic reticulum] + 70 ADP [endoplasmic reticulum] + KLMA_90011_OG_M1_M9_misfolding_acc [endoplasmic reticulum]. KLMA 90011 OG M1 M9 cycle accumulation sec acc kar2p complex, no gene assigned.
- 2 H2O[endoplasmic reticulum] + 2 ATP [endoplasmic reticulum] + KLMA_90012_OG_M1 [endoplasmic reticulum] => 2 H+[endoplasmic reticulum] + 2 phosphate [endoplasmic reticulum] + 2 ADP [endoplasmic reticulum] + KLMA_90012_OG_M1_misf [endoplasmic reticulum]. KLMA 90012 OG M1 ERAD misfold sec Kar2p complex, no gene assigned.
- 20 H2O[endoplasmic reticulum] + 20 ATP [endoplasmic reticulum] + KLMA_90012_OG_M1_misf2 [endoplasmic reticulum] => 20 H+[endoplasmic reticulum] + 20 phosphate [endoplasmic reticulum] + 20 ADP [endoplasmic reticulum] + KLMA_90012_OG_M1_misfolding_acc [endoplasmic reticulum]. KLMA 90012 OG M1 cycle accumulation sec acc kar2p complex, no gene assigned.
- H2O[endoplasmic reticulum] + GTP [endoplasmic reticulum] + KLMA_90012_OG_M1 [endoplasmic reticulum] => H+[endoplasmic reticulum] + GDP [endoplasmic reticulum] + phosphate [endoplasmic reticulum] + KLMA_90012_OG_M1_COP_coated [endoplasmic reticulum]. KLMA_90012_OG_M1_COPII_TransM_ERGL1B_sec_Sec12p_Sar1p_Sec23p_Sec24p_Bet1p_Bos1p_complex Pre budding complex forming for soluble proteins, no gene assigned.
- KLMA_90012_OG_M1_COP_coated [endoplasmic reticulum] => KLMA 90012 OG M1 COP coated [cytoplasm]. KLMA_90012_OG_M1_COPII_common_ERGLA_Sec12p_Sar1p_Sec23p_Sec24p_Erv29p COPII formation, no gene assigned.
- H2O [cytoplasm] + GTP [cytoplasm] + KLMA 90012 OG M1 COP coated [cytoplasm] => H+ [cytoplasm] + phosphate [cytoplasm] + GDP [cytoplasm] + KLMA 90012 OG M1[Golgi] [Golgi]. KLMA_90012_OG_M1_COPII_common_ERGLA_Ypt1p_Uso1p_bug1p_Bet3p_Bet5p_Trs20p_Trs23p_Trs31p_Trs33p COPII fusion, no gene assigned.
- 13 H2O[endoplasmic reticulum] + 13 ATP [endoplasmic reticulum] + KLMA_10049 [endoplasmic reticulum] => 13 H+[endoplasmic reticulum] + 13 phosphate [endoplasmic reticulum] + 13 ADP [endoplasmic reticulum] + KLMA_10049_Kar2ATPcplx [endoplasmic reticulum]. KLMA_10049_DSB_PDI_BIP_NEFS_complex Formation of folding complex with Kar2ATP and disulfide bond formation, no gene assigned.
- H2O[endoplasmic reticulum] + KLMA_10049_DSB_G3M9 [endoplasmic reticulum] => D-glucose[endoplasmic reticulum] + KLMA_10049_DSB_G2M9 [endoplasmic reticulum]. KLMA_10049_DSB_ERNG_FLI_NG_Cwh41p_complex ER Glycan trimming I, no gene assigned.
- H2O[endoplasmic reticulum] + KLMA_10049_DSB_G2M9 [endoplasmic reticulum] => D-glucose[endoplasmic reticulum] + KLMA_10049_DSB_G1M9 [endoplasmic reticulum]. KLMA_10049_DSB_ERNG_FLII_NG_Rot2p_complex ER Glycan trimming II, no gene assigned.
- H2O[endoplasmic reticulum] + KLMA_10049_DSB_G1M9 [endoplasmic reticulum] => D-glucose[endoplasmic reticulum] + KLMA_10049_DSB_M9 [endoplasmic reticulum]. KLMA_10049_DSB_ERNG_FLIII_NG_Rot2p_complex ER Glycan trimming III, no gene assigned.
- H2O[endoplasmic reticulum] + KLMA_10049_DSB_M9 [endoplasmic reticulum] => D-mannose [endoplasmic reticulum] + KLMA_10049_DSB_M8 [endoplasmic reticulum]. KLMA_10049_DSB_ERNG_FLIV_NG_Mns1p_complex ER demanosylation I, no gene assigned.
- H2O[endoplasmic reticulum] + GTP [endoplasmic reticulum] + KLMA_10049_DSB_M8 [endoplasmic reticulum] => H+[endoplasmic reticulum] + GDP [endoplasmic reticulum] + phosphate [endoplasmic reticulum] + KLMA_10049_DSB_M8_COP_coated [endoplasmic reticulum]. KLMA_10049_DSB_M8_s_COPII_normal_ERGL1A_sec_Sec12p_Sar1p_Sec23p_Sec24p_Erv29p_Bet1p_Bos1p_complex Pre budding complex forming for soluble proteins, no gene assigned.
- KLMA_10049_DSB_M8_COP_coated [endoplasmic reticulum] => KLMA 10049 DSB M8 COP coated [cytoplasm]. KLMA_10049_DSB_M8_COPII_common_ERGLA_Sec12p_Sar1p_Sec23p_Sec24p_Erv29p COPII formation, no gene assigned.
- H2O [cytoplasm] + GTP [cytoplasm] + KLMA 10049 DSB M8 COP coated [cytoplasm] => H+ [cytoplasm] + phosphate [cytoplasm] + GDP [cytoplasm] + KLMA 10049 DSB M8[Golgi] [Golgi]. KLMA_10049_DSB_M8_COPII_common_ERGLA_Ypt1p_Uso1p_bug1p_Bet3p_Bet5p_Trs20p_Trs23p_Trs31p_Trs33p COPII fusion, no gene assigned.
- 13 H2O[endoplasmic reticulum] + 13 ATP [endoplasmic reticulum] + KLMA_10049_DSB_M9 [endoplasmic reticulum] => 13 H+[endoplasmic reticulum] + 13 phosphate [endoplasmic reticulum] + 13 ADP [endoplasmic reticulum] + KLMA_10049_DSB_M9_misf [endoplasmic reticulum]. KLMA 10049 DSB M9 ERAD misfold sec Kar2p complex, no gene assigned.
- 9 H2O[endoplasmic reticulum] + 9 ATP [endoplasmic reticulum] + KLMA_10094 [endoplasmic reticulum] => 9 H+[endoplasmic reticulum] + 9 phosphate [endoplasmic reticulum] + 9 ADP [endoplasmic reticulum] + KLMA_10094_misf [endoplasmic reticulum]. KLMA 10094 ERAD misfold sec Kar2p complex, no gene assigned.
- 90 H2O[endoplasmic reticulum] + 90 ATP [endoplasmic reticulum] + KLMA_10094_misf2 [endoplasmic reticulum] => 90 H+[endoplasmic reticulum] + 90 phosphate [endoplasmic reticulum] + 90 ADP [endoplasmic reticulum] + KLMA_10094_misfolding_acc [endoplasmic reticulum]. KLMA 10094 cycle accumulation sec acc kar2p complex, no gene assigned.
- H2O[endoplasmic reticulum] + GTP [endoplasmic reticulum] + KLMA_10094 [endoplasmic reticulum] => H+[endoplasmic reticulum] + GDP [endoplasmic reticulum] + phosphate [endoplasmic reticulum] + KLMA_10094_COP_coated [endoplasmic reticulum]. KLMA_10094_COPII_TransM_ERGL1B_sec_Sec12p_Sar1p_Sec23p_Sec24p_Bet1p_Bos1p_complex Pre budding complex forming for soluble proteins, no gene assigned.
- KLMA_10094_COP_coated [endoplasmic reticulum] => KLMA 10094 COP coated [cytoplasm]. KLMA_10094_COPII_common_ERGLA_Sec12p_Sar1p_Sec23p_Sec24p_Erv29p COPII formation, no gene assigned.
- H2O [cytoplasm] + GTP [cytoplasm] + KLMA 10094 COP coated [cytoplasm] => H+ [cytoplasm] + phosphate [cytoplasm] + GDP [cytoplasm] + KLMA_10094[Golgi] [Golgi]. KLMA_10094_COPII_common_ERGLA_Ypt1p_Uso1p_bug1p_Bet3p_Bet5p_Trs20p_Trs23p_Trs31p_Trs33p COPII fusion, no gene assigned.
- 10 H2O[endoplasmic reticulum] + 10 ATP [endoplasmic reticulum] + KLMA_10371 [endoplasmic reticulum] => 10 H+[endoplasmic reticulum] + 10 phosphate [endoplasmic reticulum] + 10 ADP [endoplasmic reticulum] + KLMA_10371_misf [endoplasmic reticulum]. KLMA 10371 ERAD misfold sec Kar2p complex, no gene assigned.
- 100 H2O[endoplasmic reticulum] + 100 ATP [endoplasmic reticulum] + KLMA_10371_misf2 [endoplasmic reticulum] => 100 H+[endoplasmic reticulum] + 100 phosphate [endoplasmic reticulum] + 100 ADP [endoplasmic reticulum] + KLMA_10371_misfolding_acc [endoplasmic reticulum]. KLMA 10371 cycle accumulation sec acc kar2p complex, no gene assigned.
- H2O[endoplasmic reticulum] + GTP [endoplasmic reticulum] + KLMA_10371 [endoplasmic reticulum] => H+[endoplasmic reticulum] + GDP [endoplasmic reticulum] + phosphate [endoplasmic reticulum] + KLMA_10371_COP_coated [endoplasmic reticulum]. KLMA_10371_COPII_TransM_ERGL1B_sec_Sec12p_Sar1p_Sec23p_Sec24p_Bet1p_Bos1p_complex Pre budding complex forming for soluble proteins, no gene assigned.
- KLMA_10371_COP_coated [endoplasmic reticulum] => KLMA 10371 COP coated [cytoplasm]. KLMA_10371_COPII_common_ERGLA_Sec12p_Sar1p_Sec23p_Sec24p_Erv29p COPII formation, no gene assigned.
- H2O [cytoplasm] + GTP [cytoplasm] + KLMA 10371 COP coated [cytoplasm] => H+ [cytoplasm] + phosphate [cytoplasm] + GDP [cytoplasm] + KLMA_10371[Golgi] [Golgi]. KLMA_10371_COPII_common_ERGLA_Ypt1p_Uso1p_bug1p_Bet3p_Bet5p_Trs20p_Trs23p_Trs31p_Trs33p COPII fusion, no gene assigned.
- 5 H2O[endoplasmic reticulum] + 5 ATP [endoplasmic reticulum] + KLMA_10441 [endoplasmic reticulum] => 5 H+[endoplasmic reticulum] + 5 phosphate [endoplasmic reticulum] + 5 ADP [endoplasmic reticulum] + KLMA_10441_misf [endoplasmic reticulum]. KLMA 10441 ERAD misfold sec Kar2p complex, no gene assigned.
- 6-O-2-O-((2-aminoethyl)phosphoryl)-alpha-D-mannosyl-(1-2)-{alpha-D-mannosyl-2-O-((2-aminoethyl)phosphoryl)-(1-2)-alpha-D-mannosyl-(1-6)-2-O-((2-aminoethyl)phosphoryl)-alpha-D-mannosyl-(1-4)-alpha-D-glucosaminyl}-O-acyl-1-phosphatidyl-1D-myo-inositol [endoplasmic reticulum] + KLMA_80337 [endoplasmic reticulum] => H2O[endoplasmic reticulum] + KLMA_80337_GPI_G1 [endoplasmic reticulum]. KLMA_80337_GPI_the luminal part of the protein is attached to a GPI anchor via a phosphoethanolaminethe luminal part of the protein is attached to a GPI anchor via a phosphoethanolamine_GPIR_complex, no gene assigned.
- KLMA_80337_GPI_G1 [endoplasmic reticulum] => palmitate [endoplasmic reticulum membrane] + KLMA_80337_GPI_G2 [endoplasmic reticulum]. KLMA_80337_GPI_removes the acyl chain from the inositol_Bst1p, no gene assigned.
- 50 H2O[endoplasmic reticulum] + 50 ATP [endoplasmic reticulum] + KLMA_10441_misf2 [endoplasmic reticulum] => 50 H+[endoplasmic reticulum] + 50 phosphate [endoplasmic reticulum] + 50 ADP [endoplasmic reticulum] + KLMA_10441_misfolding_acc [endoplasmic reticulum]. KLMA 10441 cycle accumulation sec acc kar2p complex, no gene assigned.
- H2O[endoplasmic reticulum] + GTP [endoplasmic reticulum] + KLMA_10441 [endoplasmic reticulum] => H+[endoplasmic reticulum] + GDP [endoplasmic reticulum] + phosphate [endoplasmic reticulum] + KLMA_10441_COP_coated [endoplasmic reticulum]. KLMA_10441_COPII_TransM_ERGL1B_sec_Sec12p_Sar1p_Sec23p_Sec24p_Bet1p_Bos1p_complex Pre budding complex forming for soluble proteins, no gene assigned.
- KLMA_10441_COP_coated [endoplasmic reticulum] => KLMA 10441 COP coated [cytoplasm]. KLMA_10441_COPII_common_ERGLA_Sec12p_Sar1p_Sec23p_Sec24p_Erv29p COPII formation, no gene assigned.
- H2O [cytoplasm] + GTP [cytoplasm] + KLMA 10441 COP coated [cytoplasm] => H+ [cytoplasm] + phosphate [cytoplasm] + GDP [cytoplasm] + KLMA_10441[Golgi] [Golgi]. KLMA_10441_COPII_common_ERGLA_Ypt1p_Uso1p_bug1p_Bet3p_Bet5p_Trs20p_Trs23p_Trs31p_Trs33p COPII fusion, no gene assigned.
- 5 H2O[endoplasmic reticulum] + 5 ATP [endoplasmic reticulum] + KLMA_10448 [endoplasmic reticulum] => 5 H+[endoplasmic reticulum] + 5 phosphate [endoplasmic reticulum] + 5 ADP [endoplasmic reticulum] + KLMA_10448_misf [endoplasmic reticulum]. KLMA 10448 ERAD misfold sec Kar2p complex, no gene assigned.
- 50 H2O[endoplasmic reticulum] + 50 ATP [endoplasmic reticulum] + KLMA_10448_misf2 [endoplasmic reticulum] => 50 H+[endoplasmic reticulum] + 50 phosphate [endoplasmic reticulum] + 50 ADP [endoplasmic reticulum] + KLMA_10448_misfolding_acc [endoplasmic reticulum]. KLMA 10448 cycle accumulation sec acc kar2p complex, no gene assigned.
- H2O[endoplasmic reticulum] + GTP [endoplasmic reticulum] + KLMA_10448 [endoplasmic reticulum] => H+[endoplasmic reticulum] + GDP [endoplasmic reticulum] + phosphate [endoplasmic reticulum] + KLMA_10448_COP_coated [endoplasmic reticulum]. KLMA_10448_COPII_TransM_ERGL1B_sec_Sec12p_Sar1p_Sec23p_Sec24p_Bet1p_Bos1p_complex Pre budding complex forming for soluble proteins, no gene assigned.
- KLMA_10448_COP_coated [endoplasmic reticulum] => KLMA 10448 COP coated [cytoplasm]. KLMA_10448_COPII_common_ERGLA_Sec12p_Sar1p_Sec23p_Sec24p_Erv29p COPII formation, no gene assigned.
- H2O [cytoplasm] + GTP [cytoplasm] + KLMA 10448 COP coated [cytoplasm] => H+ [cytoplasm] + phosphate [cytoplasm] + GDP [cytoplasm] + KLMA_10448[Golgi] [Golgi]. KLMA_10448_COPII_common_ERGLA_Ypt1p_Uso1p_bug1p_Bet3p_Bet5p_Trs20p_Trs23p_Trs31p_Trs33p COPII fusion, no gene assigned.
- 2 H2O[endoplasmic reticulum] + KLMA_10478_G3M9 [endoplasmic reticulum] => 2 D-glucose[endoplasmic reticulum] + KLMA_10478_G2M9 [endoplasmic reticulum]. KLMA_10478_ERNG_FLI_NG_Cwh41p_complex ER Glycan trimming I, no gene assigned.
- 2 H2O[endoplasmic reticulum] + KLMA_10478_G2M9 [endoplasmic reticulum] => 2 D-glucose[endoplasmic reticulum] + KLMA_10478_G1M9 [endoplasmic reticulum]. KLMA_10478_ERNG_FLII_NG_Rot2p_complex ER Glycan trimming II, no gene assigned.
- 2 H2O[endoplasmic reticulum] + KLMA_10478_G1M9 [endoplasmic reticulum] => 2 D-glucose[endoplasmic reticulum] + KLMA_10478_M9 [endoplasmic reticulum]. KLMA_10478_ERNG_FLIII_NG_Rot2p_complex ER Glycan trimming III, no gene assigned.
- 2 H2O[endoplasmic reticulum] + KLMA_10478_M9 [endoplasmic reticulum] => 2 D-mannose [endoplasmic reticulum] + KLMA_10478_M8 [endoplasmic reticulum]. KLMA_10478_ERNG_FLIV_NG_Mns1p_complex ER demanosylation I, no gene assigned.
- H2O[endoplasmic reticulum] + GTP [endoplasmic reticulum] + KLMA_10478_M8 [endoplasmic reticulum] => H+[endoplasmic reticulum] + GDP [endoplasmic reticulum] + phosphate [endoplasmic reticulum] + KLMA_10478_M8_COP_coated [endoplasmic reticulum]. KLMA_10478_M8_COPII_TransM_ERGL1B_sec_Sec12p_Sar1p_Sec23p_Sec24p_Bet1p_Bos1p_complex Pre budding complex forming for soluble proteins, no gene assigned.
- KLMA_10478_M8_COP_coated [endoplasmic reticulum] => KLMA 10478 M8 COP coated [cytoplasm]. KLMA_10478_M8_COPII_common_ERGLA_Sec12p_Sar1p_Sec23p_Sec24p_Erv29p COPII formation, no gene assigned.
- H2O [cytoplasm] + GTP [cytoplasm] + KLMA 10478 M8 COP coated [cytoplasm] => H+ [cytoplasm] + phosphate [cytoplasm] + GDP [cytoplasm] + KLMA 10478 M8[Golgi] [Golgi]. KLMA_10478_M8_COPII_common_ERGLA_Ypt1p_Uso1p_bug1p_Bet3p_Bet5p_Trs20p_Trs23p_Trs31p_Trs33p COPII fusion, no gene assigned.
- 16 H2O[endoplasmic reticulum] + 16 ATP [endoplasmic reticulum] + KLMA_10478_M9 [endoplasmic reticulum] => 16 H+[endoplasmic reticulum] + 16 phosphate [endoplasmic reticulum] + 16 ADP [endoplasmic reticulum] + KLMA_10478_M9_misf [endoplasmic reticulum]. KLMA 10478 M9 ERAD misfold sec Kar2p complex, no gene assigned.
- 2 H2O[endoplasmic reticulum] + KLMA_10478_M9_misf_G1 [endoplasmic reticulum] => 2 D-mannose [endoplasmic reticulum] + KLMA_10478_M9_misf_G2 [endoplasmic reticulum]. KLMA_10478_M9_ER demanosylation_s_ERAD3A_sec_Mns1p_complex, no gene assigned.
- 2 H2O[endoplasmic reticulum] + KLMA_10478_M9_misf_G2 [endoplasmic reticulum] => 2 D-mannose [endoplasmic reticulum] + KLMA_10478_M9_misf_G3 [endoplasmic reticulum]. KLMA_10478_M9_ERNG_FL_NG_Htm1p_Pdi1P complex ER demanosylation, no gene assigned.
- 160 H2O[endoplasmic reticulum] + 160 ATP [endoplasmic reticulum] + KLMA_10478_M9_misf2 [endoplasmic reticulum] => 160 H+[endoplasmic reticulum] + 160 phosphate [endoplasmic reticulum] + 160 ADP [endoplasmic reticulum] + KLMA_10478_M9_misfolding_acc [endoplasmic reticulum]. KLMA 10478 M9 cycle accumulation sec acc kar2p complex, no gene assigned.
- 3 H2O[endoplasmic reticulum] + KLMA_10548_OG_M1_G3M9 [endoplasmic reticulum] => 3 D-glucose[endoplasmic reticulum] + KLMA_10548_OG_M1_G2M9 [endoplasmic reticulum]. KLMA_10548_OG_M1_ERNG_FLI_NG_Cwh41p_complex ER Glycan trimming I, no gene assigned.
- 3 H2O[endoplasmic reticulum] + KLMA_10548_OG_M1_G2M9 [endoplasmic reticulum] => 3 D-glucose[endoplasmic reticulum] + KLMA_10548_OG_M1_G1M9 [endoplasmic reticulum]. KLMA_10548_OG_M1_ERNG_FLII_NG_Rot2p_complex ER Glycan trimming II, no gene assigned.
- 3 H2O[endoplasmic reticulum] + KLMA_10548_OG_M1_G1M9 [endoplasmic reticulum] => 3 D-glucose[endoplasmic reticulum] + KLMA_10548_OG_M1_M9 [endoplasmic reticulum]. KLMA_10548_OG_M1_ERNG_FLIII_NG_Rot2p_complex ER Glycan trimming III, no gene assigned.
- 3 H2O[endoplasmic reticulum] + KLMA_10548_OG_M1_M9 [endoplasmic reticulum] => 3 D-mannose [endoplasmic reticulum] + KLMA_10548_OG_M1_M8 [endoplasmic reticulum]. KLMA_10548_OG_M1_ERNG_FLIV_NG_Mns1p_complex ER demanosylation I, no gene assigned.
- H2O[endoplasmic reticulum] + GTP [endoplasmic reticulum] + KLMA_10548_OG_M1_M8 [endoplasmic reticulum] => H+[endoplasmic reticulum] + GDP [endoplasmic reticulum] + phosphate [endoplasmic reticulum] + KLMA_10548_OG_M1_M8_COP_coated [endoplasmic reticulum]. KLMA_10548_OG_M1_M8_COPII_TransM_ERGL1B_sec_Sec12p_Sar1p_Sec23p_Sec24p_Bet1p_Bos1p_complex Pre budding complex forming for soluble proteins, no gene assigned.
- KLMA_10548_OG_M1_M8_COP_coated [endoplasmic reticulum] => KLMA 10548 OG M1 M8 COP coated [cytoplasm]. KLMA_10548_OG_M1_M8_COPII_common_ERGLA_Sec12p_Sar1p_Sec23p_Sec24p_Erv29p COPII formation, no gene assigned.
- H2O [cytoplasm] + GTP [cytoplasm] + KLMA 10548 OG M1 M8 COP coated [cytoplasm] => H+ [cytoplasm] + phosphate [cytoplasm] + GDP [cytoplasm] + KLMA 10548 OG M1 M8[Golgi] [Golgi]. KLMA_10548_OG_M1_M8_COPII_common_ERGLA_Ypt1p_Uso1p_bug1p_Bet3p_Bet5p_Trs20p_Trs23p_Trs31p_Trs33p COPII fusion, no gene assigned.
- 24 H2O[endoplasmic reticulum] + 24 ATP [endoplasmic reticulum] + KLMA_10548_OG_M1_M9 [endoplasmic reticulum] => 24 H+[endoplasmic reticulum] + 24 phosphate [endoplasmic reticulum] + 24 ADP [endoplasmic reticulum] + KLMA_10548_OG_M1_M9_misf [endoplasmic reticulum]. KLMA 10548 OG M1 M9 ERAD misfold sec Kar2p complex, no gene assigned.
- 3 H2O[endoplasmic reticulum] + KLMA_10548_OG_M1_M9_misf_G1 [endoplasmic reticulum] => 3 D-mannose [endoplasmic reticulum] + KLMA_10548_OG_M1_M9_misf_G2 [endoplasmic reticulum]. KLMA_10548_OG_M1_M9_ER demanosylation_s_ERAD3A_sec_Mns1p_complex, no gene assigned.
- 3 H2O[endoplasmic reticulum] + KLMA_10548_OG_M1_M9_misf_G2 [endoplasmic reticulum] => 3 D-mannose [endoplasmic reticulum] + KLMA_10548_OG_M1_M9_misf_G3 [endoplasmic reticulum]. KLMA_10548_OG_M1_M9_ERNG_FL_NG_Htm1p_Pdi1P complex ER demanosylation, no gene assigned.
- 240 H2O[endoplasmic reticulum] + 240 ATP [endoplasmic reticulum] + KLMA_10548_OG_M1_M9_misf2 [endoplasmic reticulum] => 240 H+[endoplasmic reticulum] + 240 phosphate [endoplasmic reticulum] + 240 ADP [endoplasmic reticulum] + KLMA_10548_OG_M1_M9_misfolding_acc [endoplasmic reticulum]. KLMA 10548 OG M1 M9 cycle accumulation sec acc kar2p complex, no gene assigned.
- 4 H2O[endoplasmic reticulum] + 4 ATP [endoplasmic reticulum] + KLMA_10618 [endoplasmic reticulum] => 4 H+[endoplasmic reticulum] + 4 phosphate [endoplasmic reticulum] + 4 ADP [endoplasmic reticulum] + KLMA_10618_misf [endoplasmic reticulum]. KLMA 10618 ERAD misfold sec Kar2p complex, no gene assigned.
- 40 H2O[endoplasmic reticulum] + 40 ATP [endoplasmic reticulum] + KLMA_10618_misf2 [endoplasmic reticulum] => 40 H+[endoplasmic reticulum] + 40 phosphate [endoplasmic reticulum] + 40 ADP [endoplasmic reticulum] + KLMA_10618_misfolding_acc [endoplasmic reticulum]. KLMA 10618 cycle accumulation sec acc kar2p complex, no gene assigned.
- H2O[endoplasmic reticulum] + GTP [endoplasmic reticulum] + KLMA_10618 [endoplasmic reticulum] => H+[endoplasmic reticulum] + GDP [endoplasmic reticulum] + phosphate [endoplasmic reticulum] + KLMA_10618_COP_coated [endoplasmic reticulum]. KLMA_10618_COPII_TransM_ERGL1B_sec_Sec12p_Sar1p_Sec23p_Sec24p_Bet1p_Bos1p_complex Pre budding complex forming for soluble proteins, no gene assigned.
- KLMA_10618_COP_coated [endoplasmic reticulum] => KLMA 10618 COP coated [cytoplasm]. KLMA_10618_COPII_common_ERGLA_Sec12p_Sar1p_Sec23p_Sec24p_Erv29p COPII formation, no gene assigned.
- H2O [cytoplasm] + GTP [cytoplasm] + KLMA 10618 COP coated [cytoplasm] => H+ [cytoplasm] + phosphate [cytoplasm] + GDP [cytoplasm] + KLMA_10618[Golgi] [Golgi]. KLMA_10618_COPII_common_ERGLA_Ypt1p_Uso1p_bug1p_Bet3p_Bet5p_Trs20p_Trs23p_Trs31p_Trs33p COPII fusion, no gene assigned.
- 5 H2O[endoplasmic reticulum] + 5 ATP [endoplasmic reticulum] + KLMA_10751 [endoplasmic reticulum] => 5 H+[endoplasmic reticulum] + 5 phosphate [endoplasmic reticulum] + 5 ADP [endoplasmic reticulum] + KLMA_10751_misf [endoplasmic reticulum]. KLMA 10751 ERAD misfold sec Kar2p complex, no gene assigned.
- 50 H2O[endoplasmic reticulum] + 50 ATP [endoplasmic reticulum] + KLMA_10751_misf2 [endoplasmic reticulum] => 50 H+[endoplasmic reticulum] + 50 phosphate [endoplasmic reticulum] + 50 ADP [endoplasmic reticulum] + KLMA_10751_misfolding_acc [endoplasmic reticulum]. KLMA 10751 cycle accumulation sec acc kar2p complex, no gene assigned.
- H2O[endoplasmic reticulum] + GTP [endoplasmic reticulum] + KLMA_10751 [endoplasmic reticulum] => H+[endoplasmic reticulum] + GDP [endoplasmic reticulum] + phosphate [endoplasmic reticulum] + KLMA_10751_COP_coated [endoplasmic reticulum]. KLMA_10751_COPII_TransM_ERGL1B_sec_Sec12p_Sar1p_Sec23p_Sec24p_Bet1p_Bos1p_complex Pre budding complex forming for soluble proteins, no gene assigned.
- KLMA_10751_COP_coated [endoplasmic reticulum] => KLMA 10751 COP coated [cytoplasm]. KLMA_10751_COPII_common_ERGLA_Sec12p_Sar1p_Sec23p_Sec24p_Erv29p COPII formation, no gene assigned.
- H2O [cytoplasm] + GTP [cytoplasm] + KLMA 10751 COP coated [cytoplasm] => H+ [cytoplasm] + phosphate [cytoplasm] + GDP [cytoplasm] + KLMA_10751[Golgi] [Golgi]. KLMA_10751_COPII_common_ERGLA_Ypt1p_Uso1p_bug1p_Bet3p_Bet5p_Trs20p_Trs23p_Trs31p_Trs33p COPII fusion, no gene assigned.
- 59 H2O[endoplasmic reticulum] + 59 ATP [endoplasmic reticulum] + KLMA_10779 [endoplasmic reticulum] => 59 H+[endoplasmic reticulum] + 59 phosphate [endoplasmic reticulum] + 59 ADP [endoplasmic reticulum] + KLMA_10779_misf [endoplasmic reticulum]. KLMA 10779 ERAD misfold sec Kar2p complex, no gene assigned.
- 590 H2O[endoplasmic reticulum] + 590 ATP [endoplasmic reticulum] + KLMA_10779_misf2 [endoplasmic reticulum] => 590 H+[endoplasmic reticulum] + 590 phosphate [endoplasmic reticulum] + 590 ADP [endoplasmic reticulum] + KLMA_10779_misfolding_acc [endoplasmic reticulum]. KLMA 10779 cycle accumulation sec acc kar2p complex, no gene assigned.
- H2O[endoplasmic reticulum] + GTP [endoplasmic reticulum] + KLMA_10779 [endoplasmic reticulum] => H+[endoplasmic reticulum] + GDP [endoplasmic reticulum] + phosphate [endoplasmic reticulum] + KLMA_10779_COP_coated [endoplasmic reticulum]. KLMA_10779_s_COPII_normal_ERGL1A_sec_Sec12p_Sar1p_Sec23p_Sec24p_Erv29p_Bet1p_Bos1p_complex Pre budding complex forming for soluble proteins, no gene assigned.
- KLMA_10779_COP_coated [endoplasmic reticulum] => KLMA 10779 COP coated [cytoplasm]. KLMA_10779_COPII_common_ERGLA_Sec12p_Sar1p_Sec23p_Sec24p_Erv29p COPII formation, no gene assigned.
- H2O [cytoplasm] + GTP [cytoplasm] + KLMA 10779 COP coated [cytoplasm] => H+ [cytoplasm] + phosphate [cytoplasm] + GDP [cytoplasm] + KLMA_10779[Golgi] [Golgi]. KLMA_10779_COPII_common_ERGLA_Ypt1p_Uso1p_bug1p_Bet3p_Bet5p_Trs20p_Trs23p_Trs31p_Trs33p COPII fusion, no gene assigned.
- 6 H2O[endoplasmic reticulum] + 6 ATP [endoplasmic reticulum] + KLMA_10793 [endoplasmic reticulum] => 6 H+[endoplasmic reticulum] + 6 phosphate [endoplasmic reticulum] + 6 ADP [endoplasmic reticulum] + KLMA_10793_misf [endoplasmic reticulum]. KLMA 10793 ERAD misfold sec Kar2p complex, no gene assigned.
- 60 H2O[endoplasmic reticulum] + 60 ATP [endoplasmic reticulum] + KLMA_10793_misf2 [endoplasmic reticulum] => 60 H+[endoplasmic reticulum] + 60 phosphate [endoplasmic reticulum] + 60 ADP [endoplasmic reticulum] + KLMA_10793_misfolding_acc [endoplasmic reticulum]. KLMA 10793 cycle accumulation sec acc kar2p complex, no gene assigned.
- H2O[endoplasmic reticulum] + GTP [endoplasmic reticulum] + KLMA_10793 [endoplasmic reticulum] => H+[endoplasmic reticulum] + GDP [endoplasmic reticulum] + phosphate [endoplasmic reticulum] + KLMA_10793_COP_coated [endoplasmic reticulum]. KLMA_10793_COPII_TransM_ERGL1B_sec_Sec12p_Sar1p_Sec23p_Sec24p_Bet1p_Bos1p_complex Pre budding complex forming for soluble proteins, no gene assigned.
- KLMA_10793_COP_coated [endoplasmic reticulum] => KLMA 10793 COP coated [cytoplasm]. KLMA_10793_COPII_common_ERGLA_Sec12p_Sar1p_Sec23p_Sec24p_Erv29p COPII formation, no gene assigned.
- H2O [cytoplasm] + GTP [cytoplasm] + KLMA 10793 COP coated [cytoplasm] => H+ [cytoplasm] + phosphate [cytoplasm] + GDP [cytoplasm] + KLMA_10793[Golgi] [Golgi]. KLMA_10793_COPII_common_ERGLA_Ypt1p_Uso1p_bug1p_Bet3p_Bet5p_Trs20p_Trs23p_Trs31p_Trs33p COPII fusion, no gene assigned.
- 3 H2O[endoplasmic reticulum] + KLMA_20068_OG_M1_G3M9 [endoplasmic reticulum] => 3 D-glucose[endoplasmic reticulum] + KLMA_20068_OG_M1_G2M9 [endoplasmic reticulum]. KLMA_20068_OG_M1_ERNG_FLI_NG_Cwh41p_complex ER Glycan trimming I, no gene assigned.
- 3 H2O[endoplasmic reticulum] + KLMA_20068_OG_M1_G2M9 [endoplasmic reticulum] => 3 D-glucose[endoplasmic reticulum] + KLMA_20068_OG_M1_G1M9 [endoplasmic reticulum]. KLMA_20068_OG_M1_ERNG_FLII_NG_Rot2p_complex ER Glycan trimming II, no gene assigned.
- 3 H2O[endoplasmic reticulum] + KLMA_20068_OG_M1_G1M9 [endoplasmic reticulum] => 3 D-glucose[endoplasmic reticulum] + KLMA_20068_OG_M1_M9 [endoplasmic reticulum]. KLMA_20068_OG_M1_ERNG_FLIII_NG_Rot2p_complex ER Glycan trimming III, no gene assigned.
- 3 H2O[endoplasmic reticulum] + KLMA_20068_OG_M1_M9 [endoplasmic reticulum] => 3 D-mannose [endoplasmic reticulum] + KLMA_20068_OG_M1_M8 [endoplasmic reticulum]. KLMA_20068_OG_M1_ERNG_FLIV_NG_Mns1p_complex ER demanosylation I, no gene assigned.
- H2O[endoplasmic reticulum] + GTP [endoplasmic reticulum] + KLMA_20068_OG_M1_M8 [endoplasmic reticulum] => H+[endoplasmic reticulum] + GDP [endoplasmic reticulum] + phosphate [endoplasmic reticulum] + KLMA_20068_OG_M1_M8_COP_coated [endoplasmic reticulum]. KLMA_20068_OG_M1_M8_COPII_TransM_ERGL1B_sec_Sec12p_Sar1p_Sec23p_Sec24p_Bet1p_Bos1p_complex Pre budding complex forming for soluble proteins, no gene assigned.